Path2Models BMID000000141112: Isoquinoline alkaloid biosynthesis
Organism: Pyrobaculum islandicum (strain DSM 4184 / JCM 9189)
2 reactions and 6 genes.
The model assigns no subsystems; reactions are grouped by the KEGG pathway of their KEGG reaction, so a group may be only a fragment of its pathway. Arrows are two-way because the pipeline did not curate directions.

reaction | equation | compartment | EC | gene rule | PMID
L-tyrosine:2-oxoglutarate aminotransferase | 2-oxoglutarate + L-tyrosine zwitterion <=> 3-(4-hydroxyphenyl)pyruvate + L-glutamate | intracellular | 2.6.1.1, 2.6.1.5, 2.6.1.57, 2.6.1.9 | PISL_RS03975 or PISL_RS09195 or PISL_RS06005 or PISL_RS06225 or PISL_RS07030 or MetaCyc_GC8H_1056_MONOMER | -
L-Tyrosine:oxygen oxidoreductase (deaminating) | H(+) + H2O + dioxygen + L-tyrosine zwitterion <=> H(+) + NH4(+) + 3-(4-hydroxyphenyl)pyruvate + hydrogen peroxide | intracellular | 1.4.3.2 | PISL_RS03975 or PISL_RS06005 or PISL_RS06225 or PISL_RS07030 or PISL_RS09195 | -

Genes: PISL_RS03975, PISL_RS09195, PISL_RS06005, PISL_RS06225, PISL_RS07030, MetaCyc_GC8H_1056_MONOMER